# Fatty acid biosynthesis - Dietzia sp. oral taxon 368
KEGG pathway dit00061
Organism: Dietzia sp. oral taxon 368 (Prokaryotes > Bacteria > Actinomycetota > Dietzia)
Derived from the reference map by orthology, which does not show that the pathway is active here.
Class: Metabolism > Lipid metabolism

Fatty acid biosynthesis, elongation (module M00083, complete in this genome):
1) Acetyl-[acyl-carrier protein] + Malonyl-[acyl-carrier protein] => Acetoacetyl-[acp]. Acetyl-[acyl-carrier protein] + Malonyl-[acyl-carrier protein] <=> Acetoacetyl-[acp] + CO2 + Acyl-carrier protein (R04355, EC 2.3.1.-). Catalysed by fatty acid synthase, bacteria type: C3V38_11140.
2) Acetoacetyl-[acp] <=> (3R)-3-Hydroxybutanoyl-[acyl-carrier protein]. (3R)-3-Hydroxybutanoyl-[acyl-carrier protein] + NADP+ <=> Acetoacetyl-[acp] + NADPH + H+ (R04533, EC 1.1.1.100, 2.3.1.-). Catalysed by 3-oxoacyl-[acyl-carrier protein] reductase: C3V38_00345, C3V38_09335, C3V38_02350, C3V38_03940, C3V38_09315; fatty acid synthase, bacteria type: C3V38_11140.
3) (3R)-3-Hydroxybutanoyl-[acyl-carrier protein] <=> But-2-enoyl-[acyl-carrier protein]. (3R)-3-Hydroxybutanoyl-[acyl-carrier protein] <=> But-2-enoyl-[acyl-carrier protein] + H2O (R04428, EC 2.3.1.-). Catalysed by fatty acid synthase, bacteria type: C3V38_11140.
4) But-2-enoyl-[acyl-carrier protein] <=> Butyryl-[acp]. Butyryl-[acp] + NAD+ <=> But-2-enoyl-[acyl-carrier protein] + NADH + H+ (R04429, EC 2.3.1.-). Catalysed by fatty acid synthase, bacteria type: C3V38_11140.
5) Butyryl-[acp] + Malonyl-[acyl-carrier protein] => 3-Oxohexanoyl-[acp]. Butyryl-[acp] + Malonyl-[acyl-carrier protein] <=> 3-Oxohexanoyl-[acp] + CO2 + Acyl-carrier protein (R04952, EC 2.3.1.-). Catalysed by fatty acid synthase, bacteria type: C3V38_11140.
6) 3-Oxohexanoyl-[acp] <=> (3R)-3-Hydroxyhexanoyl-[acyl-carrier protein]. (3R)-3-Hydroxyhexanoyl-[acyl-carrier protein] + NADP+ <=> 3-Oxohexanoyl-[acp] + NADPH + H+ (R04953, EC 1.1.1.100, 2.3.1.-). Catalysed by 3-oxoacyl-[acyl-carrier protein] reductase: C3V38_00345, C3V38_09335, C3V38_02350, C3V38_03940, C3V38_09315; fatty acid synthase, bacteria type: C3V38_11140.
7) (3R)-3-Hydroxyhexanoyl-[acyl-carrier protein] <=> trans-Hex-2-enoyl-[acp]. (3R)-3-Hydroxyhexanoyl-[acyl-carrier protein] <=> trans-Hex-2-enoyl-[acp] + H2O (R04954, EC 2.3.1.-). Catalysed by fatty acid synthase, bacteria type: C3V38_11140.
8) trans-Hex-2-enoyl-[acp] <=> Hexanoyl-[acp]. Hexanoyl-[acp] + NAD+ <=> trans-Hex-2-enoyl-[acp] + NADH + H+ (R04955, EC 2.3.1.-). Catalysed by fatty acid synthase, bacteria type: C3V38_11140.
9) Hexanoyl-[acp] + Malonyl-[acyl-carrier protein] => 3-Oxooctanoyl-[acp]. Hexanoyl-[acp] + Malonyl-[acyl-carrier protein] <=> 3-Oxooctanoyl-[acp] + CO2 + Acyl-carrier protein (R04957, EC 2.3.1.-). Catalysed by fatty acid synthase, bacteria type: C3V38_11140.
10) 3-Oxooctanoyl-[acp] <=> (3R)-3-Hydroxyoctanoyl-[acyl-carrier protein]. (3R)-3-Hydroxyoctanoyl-[acyl-carrier protein] + NADP+ <=> 3-Oxooctanoyl-[acp] + NADPH + H+ (R04536, EC 1.1.1.100, 2.3.1.-). Catalysed by 3-oxoacyl-[acyl-carrier protein] reductase: C3V38_00345, C3V38_09335, C3V38_02350, C3V38_03940, C3V38_09315; fatty acid synthase, bacteria type: C3V38_11140.
11) (3R)-3-Hydroxyoctanoyl-[acyl-carrier protein] <=> trans-Oct-2-enoyl-[acp]. (3R)-3-Hydroxyoctanoyl-[acyl-carrier protein] <=> trans-Oct-2-enoyl-[acp] + H2O (R04537, EC 2.3.1.-). Catalysed by fatty acid synthase, bacteria type: C3V38_11140.
12) trans-Oct-2-enoyl-[acp] <=> Octanoyl-[acp]. Octanoyl-[acp] + NAD+ <=> trans-Oct-2-enoyl-[acp] + NADH + H+ (R04958, EC 2.3.1.-). Catalysed by fatty acid synthase, bacteria type: C3V38_11140.
13) Octanoyl-[acp] + Malonyl-[acyl-carrier protein] => 3-Oxodecanoyl-[acp]. Octanoyl-[acp] + Malonyl-[acyl-carrier protein] <=> 3-Oxodecanoyl-[acp] + CO2 + Acyl-carrier protein (R04960, EC 2.3.1.-). Catalysed by fatty acid synthase, bacteria type: C3V38_11140.
14) 3-Oxodecanoyl-[acp] <=> (3R)-3-Hydroxydecanoyl-[acyl-carrier protein]. (3R)-3-Hydroxydecanoyl-[acyl-carrier protein] + NADP+ <=> 3-Oxodecanoyl-[acp] + NADPH (R04534, EC 1.1.1.100, 2.3.1.-). Catalysed by 3-oxoacyl-[acyl-carrier protein] reductase: C3V38_00345, C3V38_09335, C3V38_02350, C3V38_03940, C3V38_09315; fatty acid synthase, bacteria type: C3V38_11140.
15) (3R)-3-Hydroxydecanoyl-[acyl-carrier protein] <=> trans-Dec-2-enoyl-[acp]. (3R)-3-Hydroxydecanoyl-[acyl-carrier protein] <=> trans-Dec-2-enoyl-[acp] + H2O (R04535, EC 2.3.1.-). Catalysed by fatty acid synthase, bacteria type: C3V38_11140.
16) trans-Dec-2-enoyl-[acp] <=> Decanoyl-[acp]. Decanoyl-[acp] + NAD+ <=> trans-Dec-2-enoyl-[acp] + NADH + H+ (R04961, EC 2.3.1.-). Catalysed by fatty acid synthase, bacteria type: C3V38_11140.
17) Decanoyl-[acp] + Malonyl-[acyl-carrier protein] => 3-Oxododecanoyl-[acp]. Decanoyl-[acp] + Malonyl-[acyl-carrier protein] <=> 3-Oxododecanoyl-[acp] + CO2 + Acyl-carrier protein (R04963, EC 2.3.1.-). Catalysed by fatty acid synthase, bacteria type: C3V38_11140.
18) 3-Oxododecanoyl-[acp] <=> (3R)-3-Hydroxydodecanoyl-[acyl-carrier protein]. (3R)-3-Hydroxydodecanoyl-[acyl-carrier protein] + NADP+ <=> 3-Oxododecanoyl-[acp] + NADPH + H+ (R04964, EC 1.1.1.100, 2.3.1.-). Catalysed by 3-oxoacyl-[acyl-carrier protein] reductase: C3V38_00345, C3V38_09335, C3V38_02350, C3V38_03940, C3V38_09315; fatty acid synthase, bacteria type: C3V38_11140.
19) (3R)-3-Hydroxydodecanoyl-[acyl-carrier protein] <=> trans-Dodec-2-enoyl-[acp]. (3R)-3-Hydroxydodecanoyl-[acyl-carrier protein] <=> trans-Dodec-2-enoyl-[acp] + H2O (R04965, EC 2.3.1.-). Catalysed by fatty acid synthase, bacteria type: C3V38_11140.
20) trans-Dodec-2-enoyl-[acp] <=> Dodecanoyl-[acyl-carrier protein]. Dodecanoyl-[acyl-carrier protein] + NAD+ <=> trans-Dodec-2-enoyl-[acp] + NADH + H+ (R04724, EC 2.3.1.-). Catalysed by fatty acid synthase, bacteria type: C3V38_11140.
21) Dodecanoyl-[acyl-carrier protein] + Malonyl-[acyl-carrier protein] => 3-Oxotetradecanoyl-[acp]. Dodecanoyl-[acyl-carrier protein] + Malonyl-[acyl-carrier protein] <=> 3-Oxotetradecanoyl-[acp] + CO2 + Acyl-carrier protein (R04726, EC 2.3.1.-). Catalysed by fatty acid synthase, bacteria type: C3V38_11140.
22) 3-Oxotetradecanoyl-[acp] <=> (3R)-3-Hydroxytetradecanoyl-[acyl-carrier protein]. (3R)-3-Hydroxytetradecanoyl-[acyl-carrier protein] + NADP+ <=> 3-Oxotetradecanoyl-[acp] + NADPH + H+ (R04566, EC 1.1.1.100, 2.3.1.-). Catalysed by 3-oxoacyl-[acyl-carrier protein] reductase: C3V38_00345, C3V38_09335, C3V38_02350, C3V38_03940, C3V38_09315; fatty acid synthase, bacteria type: C3V38_11140.
23) (3R)-3-Hydroxytetradecanoyl-[acyl-carrier protein] <=> trans-Tetradec-2-enoyl-[acp]. (3R)-3-Hydroxytetradecanoyl-[acyl-carrier protein] <=> trans-Tetradec-2-enoyl-[acp] + H2O (R04568, EC 2.3.1.-). Catalysed by fatty acid synthase, bacteria type: C3V38_11140.
24) trans-Tetradec-2-enoyl-[acp] <=> Tetradecanoyl-[acp]. Tetradecanoyl-[acp] + NAD+ <=> trans-Tetradec-2-enoyl-[acp] + NADH + H+ (R04966, EC 2.3.1.-). Catalysed by fatty acid synthase, bacteria type: C3V38_11140.
25) Tetradecanoyl-[acp] + Malonyl-[acyl-carrier protein] => 3-Oxohexadecanoyl-[acp]. Tetradecanoyl-[acp] + Malonyl-[acyl-carrier protein] <=> 3-Oxohexadecanoyl-[acp] + CO2 + Acyl-carrier protein (R04968, EC 2.3.1.-). Catalysed by fatty acid synthase, bacteria type: C3V38_11140.
26) 3-Oxohexadecanoyl-[acp] <=> (3R)-3-Hydroxypalmitoyl-[acyl-carrier protein]. (3R)-3-Hydroxypalmitoyl-[acyl-carrier protein] + NADP+ <=> 3-Oxohexadecanoyl-[acp] + NADPH + H+ (R04543, EC 1.1.1.100, 2.3.1.-). Catalysed by 3-oxoacyl-[acyl-carrier protein] reductase: C3V38_00345, C3V38_09335, C3V38_02350, C3V38_03940, C3V38_09315; fatty acid synthase, bacteria type: C3V38_11140.
27) (3R)-3-Hydroxypalmitoyl-[acyl-carrier protein] <=> trans-Hexadec-2-enoyl-[acp]. (3R)-3-Hydroxypalmitoyl-[acyl-carrier protein] <=> trans-Hexadec-2-enoyl-[acp] + H2O (R04544, EC 2.3.1.-). Catalysed by fatty acid synthase, bacteria type: C3V38_11140.
28) trans-Hexadec-2-enoyl-[acp] <=> Hexadecanoyl-[acp]. Hexadecanoyl-[acp] + NAD+ <=> trans-Hexadec-2-enoyl-[acp] + NADH + H+ (R04969, EC 2.3.1.-). Catalysed by fatty acid synthase, bacteria type: C3V38_11140.

Fatty acid biosynthesis, initiation (module M00082, complete in this genome):
1) Acetyl-CoA <=> Malonyl-CoA. ATP + Acetyl-CoA + HCO3- <=> ADP + Orthophosphate + Malonyl-CoA (R00742, EC 6.4.1.2). Catalysed by acetyl-CoA carboxylase biotin carboxyl carrier protein: C3V38_10770; acetyl-CoA/propionyl-CoA/long-chain acyl-CoA carboxylase, biotin carboxylase, biotin carboxyl carrier protein: C3V38_10555; acetyl-CoA/propionyl-CoA carboxylase carboxyl transferase subunit: C3V38_11745.
2) Malonyl-CoA => Malonyl-[acyl-carrier protein]. Malonyl-CoA + Acyl-carrier protein <=> CoA + Malonyl-[acyl-carrier protein] (R01626, EC 2.3.1.39, 2.3.1.-). Catalysed by [acyl-carrier-protein] S-malonyltransferase: C3V38_11755; fatty acid synthase, bacteria type: C3V38_11140.
3) From the substrate of step 1: Acetyl-CoA => Acetyl-[acyl-carrier protein]. Acetyl-CoA + Acyl-carrier protein <=> CoA + Acetyl-[acyl-carrier protein] (R01624, EC 2.3.1.-). Catalysed by fatty acid synthase, bacteria type: C3V38_11140.
4) Acetyl-[acyl-carrier protein] + Malonyl-[acyl-carrier protein] => Acetoacetyl-[acp]. Reaction R04355 (C3V38_11140), as in step 1 of module M00083.

Further reactions:
- Hexadecanoic acid => Palmitoyl-CoA. ATP + Hexadecanoic acid + CoA <=> AMP + Palmitoyl-CoA + Diphosphate (R01280, EC 6.2.1.3). Catalysed by long-chain-fatty-acid---CoA ligase: C3V38_00390, C3V38_09450, C3V38_07325, C3V38_07330, C3V38_03175, C3V38_12055.
- 3-Oxoacyl-[acyl-carrier protein] <=> (3R)-3-Hydroxyacyl-[acyl-carrier protein]. (3R)-3-Hydroxyacyl-[acyl-carrier protein] + NADP+ <=> 3-Oxoacyl-[acyl-carrier protein] + NADPH + H+ (R02767, EC 1.1.1.100). Catalysed by 3-oxoacyl-[acyl-carrier protein] reductase: C3V38_00345, C3V38_09335, C3V38_02350, C3V38_03940, C3V38_09315.
- Hexadecanoyl-[acp] + Malonyl-[acyl-carrier protein] => 3-Oxostearoyl-[acp]. Hexadecanoyl-[acp] + Malonyl-[acyl-carrier protein] <=> 3-Oxostearoyl-[acp] + Acyl-carrier protein + CO2 (R07762, EC 2.3.1.-). Catalysed by fatty acid synthase, bacteria type: C3V38_11140.
- 3-Oxostearoyl-[acp] <=> (3R)-3-Hydroxyoctadecanoyl-[acyl-carrier protein]. 3-Oxostearoyl-[acp] + NADPH + H+ <=> (3R)-3-Hydroxyoctadecanoyl-[acyl-carrier protein] + NADP+ (R07763, EC 1.1.1.100, 2.3.1.-). Catalysed by 3-oxoacyl-[acyl-carrier protein] reductase: C3V38_00345, C3V38_09335, C3V38_02350, C3V38_03940, C3V38_09315; fatty acid synthase, bacteria type: C3V38_11140.
- (3R)-3-Hydroxyoctadecanoyl-[acyl-carrier protein] <=> (2E)-Octadecenoyl-[acp]. (3R)-3-Hydroxyoctadecanoyl-[acyl-carrier protein] <=> (2E)-Octadecenoyl-[acp] + H2O (R07764, EC 2.3.1.-). Catalysed by fatty acid synthase, bacteria type: C3V38_11140.
- (2E)-Octadecenoyl-[acp] <=> Octadecanoyl-[acyl-carrier protein]. (2E)-Octadecenoyl-[acp] + NADH + H+ <=> Octadecanoyl-[acyl-carrier protein] + NAD+ (R07765, EC 2.3.1.-). Catalysed by fatty acid synthase, bacteria type: C3V38_11140.
- Hexadecanoyl-[acp] => Palmitoyl-CoA. Hexadecanoyl-[acp] + CoA <=> Palmitoyl-CoA + Acyl-carrier protein (R10700, EC 2.3.1.-). Catalysed by fatty acid synthase, bacteria type: C3V38_11140.
- Long-chain fatty acid => Long-chain acyl-CoA. ATP + Long-chain fatty acid + CoA <=> AMP + Diphosphate + Long-chain acyl-CoA (R00390, EC 6.2.1.3). Catalysed by long-chain-fatty-acid---CoA ligase: C3V38_00390, C3V38_09450, C3V38_07325, C3V38_07330, C3V38_03175, C3V38_12055.
- Malonyl-CoA + Acetyl-CoA => Long-chain acyl-CoA. Acetyl-CoA + n Malonyl-CoA + n NADPH + n NADH + 2n H+ <=> Long-chain acyl-CoA + n CoA + n CO2 + n NADP+ + n NAD+ + n H2O (R12328, EC 2.3.1.-). Catalysed by fatty acid synthase, bacteria type: C3V38_11140.

Other genes on the map:
- C3V38_11750: acyl carrier protein [K02078]

Modules complete in this genome:
- beta-Oxidation, acyl-CoA synthesis (M00086)
- Fatty acid biosynthesis, initiation (M00082)
- Fatty acid biosynthesis, elongation (M00083)
